Streptomycin biosynthesis in Candidatus Gastranaerophilales bacterium HUM_20
Subsystem of 1916232.0 (lanl/friendlyNets), a genome-scale metabolic model of Candidatus Gastranaerophilales bacterium HUM_20. It holds 5 reactions and 4 genes.
The model file names no subsystems; reactions are grouped by the subsystem or pathway that their identifiers have in BiGG, VMH, KEGG or MetaCyc, so a group may be only a fragment of its pathway.

1. ATP:D-glucose 6-phosphotransferase (rxn00216_c0), EC 2.7.1.1, 2.7.1.2
   ATP + D-Glucose => ADP + H+ + D-glucose-6-phosphate  (cytosol)
   Genes: DAB22124.1 or DAB19420.1

2. dTTP:alpha-D-glucose-1-phosphate thymidylyltransferase (rxn01675_c0), EC 2.7.7.24
   Glucose-1-phosphate + TTP => PPi + dTDPglucose  (cytosol)

3. dTDPglucose 4,6-hydro-lyase (rxn01997_c0), EC 4.2.1.46
   dTDPglucose => H2O + dTDP-4-oxo-6-deoxy-D-glucose  (cytosol)
   Genes: DAB23072.1

4. dTDP-4-dehydro-6-deoxy-D-glucose 3,5-epimerase (rxn02000_c0), EC 5.1.3.13
   dTDP-4-oxo-6-deoxy-D-glucose <=> dTDP-4-oxo-L-rhamnose  (cytosol)
   Genes: DAB23073.1

5. dTDP-6-deoxy-L-mannose:NADP+ 4-oxidoreductase (rxn02003_c0), EC 1.1.1.133
   NADPH + H+ + dTDP-4-oxo-L-rhamnose => NADP + dTDP-rhamnose  (cytosol)

Genes: DAB23073.1, DAB23072.1, DAB22124.1, DAB19420.1